Methionine Metabolism in Escherichia coli (genome 562.61462)
Subsystem of BiGGr 562_61462, a genome-scale metabolic model of Escherichia coli (genome 562.61462). It holds 14 reactions and 10 genes.
The model file names no subsystems; reactions are grouped by the subsystem or pathway that their identifiers have in BiGG, VMH, KEGG or MetaCyc, so a group may be only a fragment of its pathway.

1. homoserine O-succinyltransferase, EC 2.3.1.46
   L-homoserine + succinyl-CoA(5-) => coenzyme A(4-) + O-succinyl-L-homoserinate(1-)  (cytosol)
   Genes: NKLFFJBJ_04569
   Rhea 22008

2. L-amino acid N-acyltransferase
   acetyl-CoA(4-) + L-methionine <=> N-acetyl-L-methionine(1-) + coenzyme A(4-) + hydron  (cytosol)
   Genes: NKLFFJBJ_01783
   Rhea 44144

3. O-succinylhomoserine lyase (L-cysteine), EC 2.5.1.48
   L-cysteine zwitterion + O-succinyl-L-homoserinate(1-) => L-cystathionine + hydron + succinate(2-)  (cytosol)
   Genes: NKLFFJBJ_04495
   Rhea 20397

4. cystathionine b-lyase, EC 4.4.1.8
   L-cystathionine + H2O => L-homocysteine zwitterion + ammonium + pyruvate  (cytosol)
   Genes: NKLFFJBJ_03480 or NKLFFJBJ_01954
   Rhea 13965

5. homocysteine S-methyltransferase, EC 2.1.1, 2.1.1.10
   (S)-S-adenosyl-L-methionine + L-homocysteine zwitterion => S-adenosyl-L-homocysteine zwitterion + hydron + L-methionine  (cytosol)
   Genes: GAP

6. S-adenosylhomocysteine nucleosidase, EC 3.2.2.9
   S-adenosyl-L-homocysteine zwitterion + H2O => adenine + S-(5-deoxy-D-ribos-5-yl)-L-homocysteine  (cytosol)
   Genes: NKLFFJBJ_00324
   Rhea 17805

7. S-ribosylhomocysteine cleavage enzyme, EC 4.4.1.21
   S-(5-deoxy-D-ribos-5-yl)-L-homocysteine => (S)-4,5-dihydroxypentane-2,3-dione + L-homocysteine zwitterion  (cytosol)
   Genes: NKLFFJBJ_03104
   Rhea 17753

8. autoinducer-2 kinase
   ATP(4-) + (S)-4,5-dihydroxypentane-2,3-dione => ADP(3-) + (2S)-2-hydroxy-3,4-diketopentyl phosphate(2-) + hydron  (cytosol)
   Genes: NKLFFJBJ_01872
   Rhea 15377

9. 4,5-dihydroxy-2,3-pentanedione cyclization (spontaneous)
   (S)-4,5-dihydroxypentane-2,3-dione => (2R,4S)-2-methyl-2,4-dihydroxydihydrofuran-3-one  (cytosol)
   Genes: none (spontaneous)
   Rhea 35155

10. (2R,4S)-2-methyl-2,3,3,4-tetrahydroxytetrahydrofuran synthesis (spontaneous)
   H2O + (2R,4S)-2-methyl-2,4-dihydroxydihydrofuran-3-one => (2R,4S)-2-methyltetrahydrofuran-2,3,3,4-tetrol  (cytosol)
   Genes: none (spontaneous)
   Rhea 35159

11. Homocysteine Methyltransferase, EC 2.1.1.10
   L-homocysteine zwitterion + S-methyl-L-methionine => hydron + 2 L-methionine  (cytosol)
   Genes: GAP
   Rhea 26337

12. methionine adenosyltransferase, EC 2.5.1.6
   ATP(4-) + H2O + L-methionine => (S)-S-adenosyl-L-methionine + phosphate + diphosphate(3-)  (cytosol)
   Genes: NKLFFJBJ_03375

13. methionine oxidation (spontaneous)
   hydrogen peroxide + L-methionine => H2O + L-methionine (S)-S-oxide  (cytosol)
   Genes: none (spontaneous)

14. methionine oxidation 2 (spontaneous)
   hydrogen peroxide + L-methionine => H2O + L-methionine (R)-S-oxide  (cytosol)
   Genes: none (spontaneous)